One subsystem of filtered-Reactions.tbl (DriesClose/Validation-PaRMMoSaHN), a genome-scale metabolic model of an organism or community that the file does not name: 3 reactions and 2 genes.

reaction | equation | compartment | EC | gene rule | PMID
ATP:D-mannose 6-phosphotransferase | ATP + D-Mannose → H+ + ADP + D-mannose-6-phosphate | cytosol | 2.7.1.7 | KDHFCO_11945 | -
D-mannose-6-phosphate aldose-ketose-isomerase | D-mannose-6-phosphate ⇌ D-fructose-6-phosphate | cytosol | 5.3.1.8 | KDHFCO_09275 | -
D-mannose-6-phosphate aldose-ketose-isomerase | D-mannose-6-phosphate ⇌ 6-O-phosphonato-beta-D-fructofuranose | cytosol | 5.3.1.8 | KDHFCO_09275 | -

Subsystem: PWY3O-1743